Beta-alanine metabolism in Pseudomonas aeruginosa DQ8
Subsystem of AGORA2 Pseudomonas aeruginosa DQ8, a genome-scale metabolic model of Pseudomonas aeruginosa DQ8, version 2.01. It holds 11 reactions and 30 genes.
Reactions are grouped by the subsystem they have in other AGORA2 strains.

1. 2,2-iminodipropanoate:NAD+ oxidoreductase (L-alanine-forming) (22IDPOR)
   Alanopine + H2O + NAD+ <-> L-alanine + H+ + NADH + Pyruvate  (cytoplasm)
   Genes: WP_033864725.1

2. B-alanine-pyruvate aminotransferase (APATr), EC 2.6.1.18
   beta-alanine + Pyruvate <-> L-alanine + 3-oxopropanoate  (cytoplasm)
   Genes: B350_RS0131590 or B350_RS0122420 or B350_RS0133190 or B350_RS0130830

3. N-(D-1-carboxyethyl)-beta-alanine:NAD+ oxidoreductase(beta-alanine-forming) (CEBALAOR)
   beta-Alanopine + H2O + NAD+ <-> beta-alanine + H+ + NADH + Pyruvate  (cytoplasm)
   Genes: B350_RS0110810 or WP_003084430.1

4. N-Acetyl-beta-alanine amidohydrolase (NABALAAH)
   H2O + N-Acetyl-beta-alanine <-> Acetate + beta-alanine  (cytoplasm)
   Genes: WP_003113826.1 or B350_RS0108565

5. 3-Hydroxyisobutyryl-Coenzyme A Hydrolase (3HPCOAHYD), EC 3.1.2.4
   3-hydroxypropanoyl-CoA(4-) + H2O -> 3-hydroxypropionate + CoA + H+  (cytoplasm)
   Genes: B350_RS0131060

6. Aspartate 1-Decarboxylase (ASP1DC), EC 4.1.1.11, 4.1.1.15
   L-aspartate + H+ -> beta-alanine + CO2  (cytoplasm)
   Genes: 1211113.3.1560.peg

7. beta-Alanyl-CoA cmmonia-lyase (BACOAAL)
   beta-Alanyl-CoA <-> H+ + Ammonium + acryloyl-CoA(4-)  (cytoplasm)
   Genes: B350_RS0104575 or WP_010793654.1

8. Beta-Aminopropion Aldehyde:NAD+ Oxidoreductase (BAMPPALDOX)
   beta-Aminopropion aldehyde + H2O + NAD+ -> beta-alanine + 2 H+ + NADH  (cytoplasm)
   Genes: WP_025986909.1 or WP_003453562.1 or WP_019396376.1 or WP_003159318.1 or WP_003114512.1 or WP_019396797.1 or WP_025986810.1 or WP_003120440.1 or WP_003107137.1 or WP_003101377.1 or B350_RS0131345 or WP_003101230.1

9. Spermidine: (Acceptor) Oxidoreductase (SPMDOX)
   H2O + O2 + Spermidine -> trimethylenediaminium + 4-Aminobutanal + Hydrogen peroxide  (cytoplasm)
   Genes: WP_019396838.1

10. Aminobutyraldehyde Dehydrogenase (ABUTD), EC 1.2.1.-, 1.2.1.19, 1.2.1.3
   4-Aminobutanal + H2O + NAD+ -> 4-Aminobutanoate + 2 H+ + NADH  (cytoplasm)
   Genes: WP_003107137.1 or WP_003120440.1 or B350_RS0131345 or WP_003101377.1 or WP_003101230.1 or WP_003159318.1 or WP_003114512.1 or WP_025986909.1 or WP_003453562.1 or WP_019396376.1 or WP_025986810.1 or WP_019396797.1 or B350_RS0118325 or B350_RS0132090 or WP_010793225.1 or WP_003111187.1

11. 4-Aminobutyraldehyde:nad[c]+ oxidoreductase (ABUTR), EC 1.2.1.3
   4-Aminobutanal + H2O + NADP+ <-> 4-Aminobutanoate + 2 H+ + NADPH  (cytoplasm)
   Genes: WP_003101230.1 or WP_003101377.1 or B350_RS0131345 or WP_003107137.1 or WP_003120440.1 or WP_019396797.1 or WP_025986810.1 or WP_003159318.1 or WP_003114512.1 or WP_025986909.1 or WP_003453562.1 or WP_019396376.1

Genes: WP_033864725.1, B350_RS0131060, WP_003107137.1, WP_003120440.1, B350_RS0131345, WP_003101377.1, WP_003101230.1, WP_003159318.1, WP_003114512.1, WP_025986909.1, WP_003453562.1, WP_019396376.1, WP_025986810.1, WP_019396797.1, B350_RS0118325, B350_RS0132090, WP_010793225.1, WP_003111187.1, B350_RS0131590, B350_RS0122420, B350_RS0133190, B350_RS0130830, 1211113.3.1560.peg, B350_RS0104575, WP_010793654.1, B350_RS0110810, WP_003084430.1, WP_003113826.1, B350_RS0108565, WP_019396838.1